One subsystem of filtered-Reactions.tbl (DriesClose/Validation-PaRMMoSaHN), a genome-scale metabolic model of an organism or community that the file does not name: 15 reactions and 10 genes.

1. cellobiose glucohydrolase, EC 3.2.1.21
   H2O + CELB => 2 beta-D-Glucose  (cytosol)
   Genes: KDHFCO_01005 or KDHFCO_02295 or KDHFCO_03965 or KDHFCO_05010 or KDHFCO_05015 or KDHFCO_05270 or KDHFCO_05495 or KDHFCO_07585 or KDHFCO_07590 or KDHFCO_09030

2. cellobiose glucohydrolase, EC 3.2.1.21
   H2O + CELB => 2 D-Glucose  (cytosol)
   Genes: KDHFCO_01005 or KDHFCO_02295 or KDHFCO_03965 or KDHFCO_05010 or KDHFCO_05015 or KDHFCO_05270 or KDHFCO_05495 or KDHFCO_07585 or KDHFCO_07590 or KDHFCO_09030

3. beta-glucosidase (methyl-alpha-D-glucoside), EC 3.2.1.21
   H2O + alpha-Methyl-D-glucoside <=> D-Glucose + Methanol  (cytosol)
   Genes: KDHFCO_01005 or KDHFCO_02295 or KDHFCO_03965 or KDHFCO_05010 or KDHFCO_05015 or KDHFCO_05270 or KDHFCO_05495 or KDHFCO_07585 or KDHFCO_07590 or KDHFCO_09030

4. beta-glucosidase, EC 3.2.1.21
   H2O + beta-Methylglucoside <=> D-Glucose + Methanol  (cytosol)
   Genes: KDHFCO_01005 or KDHFCO_02295 or KDHFCO_03965 or KDHFCO_05010 or KDHFCO_05015 or KDHFCO_05270 or KDHFCO_05495 or KDHFCO_07585 or KDHFCO_07590 or KDHFCO_09030

5. beta-D-Glucosyl-2-coumarinate glucohydrolase, EC 3.2.1.21
   H2O + beta-D-Glucosyl-2-coumarinate => D-Glucose + 2-Coumarinate  (cytosol)
   Genes: KDHFCO_01005 or KDHFCO_02295 or KDHFCO_03965 or KDHFCO_05010 or KDHFCO_05015 or KDHFCO_05270 or KDHFCO_05495 or KDHFCO_07585 or KDHFCO_07590 or KDHFCO_09030

6. D-Glucoside glucohydrolase, EC 3.2.1.21
   H2O + D-Glucoside => D-Glucose + ROH  (cytosol)
   Genes: KDHFCO_01005 or KDHFCO_02295 or KDHFCO_03965 or KDHFCO_05010 or KDHFCO_05015 or KDHFCO_05270 or KDHFCO_05495 or KDHFCO_07585 or KDHFCO_07590 or KDHFCO_09030

7. Cyanoglycoside glucohydrolase, EC 3.2.1.21
   H2O + Cyanoglycoside => D-Glucose + Cyanohydrin  (cytosol)
   Genes: KDHFCO_01005 or KDHFCO_02295 or KDHFCO_03965 or KDHFCO_05010 or KDHFCO_05015 or KDHFCO_05270 or KDHFCO_05495 or KDHFCO_07585 or KDHFCO_07590 or KDHFCO_09030

8. cellobiose glucohydrolase, EC 3.2.1.21
   H2O + beta-Cellobiose => 2 beta-D-Glucose  (cytosol)
   Genes: KDHFCO_01005 or KDHFCO_02295 or KDHFCO_03965 or KDHFCO_05010 or KDHFCO_05015 or KDHFCO_05270 or KDHFCO_05495 or KDHFCO_07585 or KDHFCO_07590 or KDHFCO_09030

9. cellobiose glucohydrolase, EC 3.2.1.21
   H2O + alpha-Cellobiose => 2 ALPHA-D-GLUCOSE  (cytosol)
   Genes: KDHFCO_01005 or KDHFCO_02295 or KDHFCO_03965 or KDHFCO_05010 or KDHFCO_05015 or KDHFCO_05270 or KDHFCO_05495 or KDHFCO_07585 or KDHFCO_07590 or KDHFCO_09030

10. Cyanoglycoside glucohydrolase, EC 3.2.1.21
   H2O + Cyanoglycoside => beta-D-Glucose + Cyanohydrin  (cytosol)
   Genes: KDHFCO_01005 or KDHFCO_02295 or KDHFCO_03965 or KDHFCO_05010 or KDHFCO_05015 or KDHFCO_05270 or KDHFCO_05495 or KDHFCO_07585 or KDHFCO_07590 or KDHFCO_09030

11. Cyanoglycoside glucohydrolase, EC 3.2.1.21
   H2O + Cyanoglycoside => Cyanohydrin + ALPHA-D-GLUCOSE  (cytosol)
   Genes: KDHFCO_01005 or KDHFCO_02295 or KDHFCO_03965 or KDHFCO_05010 or KDHFCO_05015 or KDHFCO_05270 or KDHFCO_05495 or KDHFCO_07585 or KDHFCO_07590 or KDHFCO_09030

12. beta-D-Glucosyl-2-coumarinate glucohydrolase, EC 3.2.1.21
   H2O + beta-D-Glucosyl-2-coumarinate => beta-D-Glucose + 2-Coumarinate  (cytosol)
   Genes: KDHFCO_01005 or KDHFCO_02295 or KDHFCO_03965 or KDHFCO_05010 or KDHFCO_05015 or KDHFCO_05270 or KDHFCO_05495 or KDHFCO_07585 or KDHFCO_07590 or KDHFCO_09030

13. beta-D-Glucosyl-2-coumarinate glucohydrolase, EC 3.2.1.21
   H2O + beta-D-Glucosyl-2-coumarinate => 2-Coumarinate + ALPHA-D-GLUCOSE  (cytosol)
   Genes: KDHFCO_01005 or KDHFCO_02295 or KDHFCO_03965 or KDHFCO_05010 or KDHFCO_05015 or KDHFCO_05270 or KDHFCO_05495 or KDHFCO_07585 or KDHFCO_07590 or KDHFCO_09030

14. 1,4-beta-D-Glucan glucohydrolase, EC 3.2.1.21
   H2O + Cellulose => beta-D-Glucose  (cytosol)
   Genes: KDHFCO_01005 or KDHFCO_02295 or KDHFCO_03965 or KDHFCO_05010 or KDHFCO_05015 or KDHFCO_05270 or KDHFCO_05495 or KDHFCO_07585 or KDHFCO_07590 or KDHFCO_09030

15. Extracellular cellulose degradation, EC 3.2.1.21
   499 H2O + Cellulose-e0 => 500 D-Glucose  (extracellular space)
   Genes: KDHFCO_01005 or KDHFCO_02295 or KDHFCO_03965 or KDHFCO_05010 or KDHFCO_05015 or KDHFCO_05270 or KDHFCO_05495 or KDHFCO_07585 or KDHFCO_07590 or KDHFCO_09030

Genes: KDHFCO_01005, KDHFCO_02295, KDHFCO_03965, KDHFCO_05010, KDHFCO_05015, KDHFCO_05270, KDHFCO_05495, KDHFCO_07585, KDHFCO_07590, KDHFCO_09030

Subsystem: coumarin biosynthesis (via 2-coumarate)